De Novo Triacylglycerol Biosynthesis TG(16:1(9Z)/16:1(9Z)/22:5(7Z,10Z,13Z,16Z,19Z)) (SMP0065493, PW066503)

Organism: Mus musculus
Category: Metabolic

Summary:
A triglyceride (TG, triacylglycerol, TAG, or triacylglyceride) is an ester derived from glycerol and three fatty acids. Triglycerides are the main constituents of body fat in humans and other animals, as well as vegetable fat. They are also present in the blood to enable the bidirectional transference of adipose fat and blood glucose from the liver, and are a major component of human skin oils (Wikipedia). De novo biosynthesis of triglycerides is also known as the phosphatidic acid pathway, and it is mainly associated with the liver and adipose tissue. All membrane-localized enzymes are coloured dark green in the image. First, dihydroxyacetone phosphate (or glycerone phosphate) from glycolysis is used by the cytosolic enzyme glycerol-3-phosphate dehydrogenase [NAD(+)] to synthesize sn-glycerol 3-phosphate. Second, the mitochondrial outer membrane enzyme glycerol-3-phosphate acyltransferase esterifies an acyl-group to the sn-1 position of sn-glycerol 3-phosphate to form 1-acyl-sn-glycerol 3-phosphate (lysophosphatidic acid or LPA). The next three steps are localized to the endoplasmic reticulum membrane. The enzyme 1-acyl-sn-glycerol-3-phosphate acyltransferase converts LPA into phosphatidic acid (1,2-diacyl-sn-glycerol 3-phosphate) by esterifying an acyl-group to the sn-2 position of the glycerol backbone. Next, magnesium-dependent phosphatidate phosphatase catalyzes the conversion of phosphatidic acid into diacylglycerol. Last, the enzyme diacylglycerol O-acyltransferase synthesizes triacylglycerol from diacylglycerol and a fatty acyl-CoA.

Proteins:
Diacylglycerol O-acyltransferase 1 (Dgat1, Q9Z2A7); Glycerol-3-phosphate acyltransferase 1, mitochondrial (Gpam, Q61586); Phosphatidate phosphatase LPIN1 (Lpin1, Q91ZP3); 1-acyl-sn-glycerol-3-phosphate acyltransferase beta (Agpat2, Q8K3K7); Glycerol-3-phosphate dehydrogenase [NAD(+)], cytoplasmic (Gpd1, P13707)

Metabolites:
Clupanodonoyl-CoA; Coenzyme A; DG(16:1(9Z)/16:1(9Z)/0:0); Dihydroxyacetone phosphate; Glycerol 3-phosphate; Hydrogen Ion; LPA(16:1(9Z)/0:0); NAD; NADH; PA(16:1(9Z)/16:1(9Z)); Palmitoleyl-CoA; Phosphate; TG(16:1(9Z)/16:1(9Z)/22:5(7Z,10Z,13Z,16Z,19Z)); Water

Reactions:
1. NADH + Dihydroxyacetone phosphate + Hydrogen Ion => NAD + Glycerol 3-phosphate; enzyme: Glycerol-3-phosphate dehydrogenase [NAD(+)], cytoplasmic (Gpd1)
2. Palmitoleyl-CoA + Glycerol 3-phosphate => Coenzyme A + LPA(16:1(9Z)/0:0); enzyme: Glycerol-3-phosphate acyltransferase 1, mitochondrial (Gpam)
3. Transport: LPA(16:1(9Z)/0:0) [Mitochondrial Outer Membrane] => LPA(16:1(9Z)/0:0) [Endoplasmic Reticulum Membrane]
4. LPA(16:1(9Z)/0:0) + Palmitoleyl-CoA => Coenzyme A + PA(16:1(9Z)/16:1(9Z)); enzyme: 1-acyl-sn-glycerol-3-phosphate acyltransferase beta (Agpat2)
5. Water + PA(16:1(9Z)/16:1(9Z)) => DG(16:1(9Z)/16:1(9Z)/0:0) + Phosphate; enzyme: Phosphatidate phosphatase LPIN1 (Lpin1)
6. DG(16:1(9Z)/16:1(9Z)/0:0) + Clupanodonoyl-CoA => TG(16:1(9Z)/16:1(9Z)/22:5(7Z,10Z,13Z,16Z,19Z)) + Coenzyme A; enzyme: Diacylglycerol O-acyltransferase 1 (Dgat1)

Linked pathways:
Glycolysis via Dihydroxyacetone phosphate